Biosynthesis of various plant secondary metabolites - Shewanella putrefaciens 200
KEGG pathway shp00999
Organism: Shewanella putrefaciens 200 (Prokaryotes > Bacteria > other Gammaproteobacteria > Shewanella)
Projected from a reference pathway through KEGG orthologs, so not all of it need apply to this organism.
Class: Metabolism > Biosynthesis of other secondary metabolites

Reactions:
* L-Methionine => S-Adenosyl-L-methionine. Orthophosphate + Diphosphate + S-Adenosyl-L-methionine <=> ATP + L-Methionine + H2O (R00177, EC 2.5.1.6). Catalysed by S-adenosylmethionine synthetase: Sput200_0867.
* 3-Dehydroshikimate => 3,5-Dehydroshikimate. 3-Dehydroshikimate + NADP+ <=> 3,5-Dehydroshikimate + NADPH + H+ (R12885, EC 1.1.1.25). Catalysed by shikimate dehydrogenase: Sput200_0032.
